BIN_10 (joshamilton/Hamilton_acI_2017): Starch and sucrose metabolism
Organism: an organism or community that the file does not name
4 reactions and 5 genes.
The model file names no subsystems; reactions are grouped by the subsystem or pathway that their identifiers have in BiGG, VMH, KEGG or MetaCyc, so a group may be only a fragment of its pathway.

1. 1,4-beta-D-Glucan glucohydrolase (rxn00222_c), EC 3.2.1.21, 3.2.1.74
   CELB -> 2 D-Glucose  (cytosol)
   Genes: BIN_10_CDS_1708

2. beta-D-Glucoside glucohydrolase (rxn00020_c), EC 3.2.1.21
   CELB -> 2 beta-D-Glucose  (cytosol)
   Genes: BIN_10_CDS_1708

3. ATP:alpha-D-glucose-1-phosphate adenyltransferase (rxn00695_c), EC 2.7.7.27
   ATP + Glucose-1-phosphate <-> ADPglucose  (cytosol)
   Genes: BIN_10_CDS_1537 and unknown gene

4. alpha-D-Glucoside glucohydrolase (rxn00022_c), EC 3.2.1.20
   Maltose -> 2 D-Glucose  (cytosol)
   Genes: (BIN_10_CDS_1862 or BIN_10_CDS_1570) or BIN_10_CDS_2078